The Consensus Genome-Scale Metabolic Model of Yeast (hongzhonglu/digital_cell_course): Pyrimidine metabolism
Organism: Saccharomyces cerevisiae S288C
52 reactions and 29 genes.

1. carbamoyl-phosphate synthase (glutamine-hydrolysing) (r_0250), EC 2.1.3.2, 6.3.5.5
   2 ATP + bicarbonate + H2O + L-glutamine => 2 ADP + carbamoyl phosphate + 2 H+ + L-glutamate + phosphate  (cytoplasm)
   Genes: URA2 [YJL130C] and CPA2 [YJR109C] and CPA1 [YOR303W]

2. aspartate carbamoyltransferase (r_0214), EC 2.1.3.2, 6.3.5.5
   carbamoyl phosphate + L-aspartate => H+ + N-carbamoyl-L-aspartate + phosphate  (cytoplasm)
   Genes: URA2 [YJL130C]

3. dihydroorotase (r_0349), EC 3.5.2.3
   (S)-dihydroorotate + H2O <=> H+ + N-carbamoyl-L-aspartate  (cytoplasm)
   Genes: URA4 [YLR420W]
   Evidence: PMID 2897615

4. dCMP deaminase (r_0326), EC 3.5.4.12
   dCMP + H+ + H2O <=> ammonium + dUMP  (cytoplasm)
   Genes: DCD1 [YHR144C]

5. thymidylate synthase (r_1045), EC 2.1.1.45
   5,10-methylenetetrahydrofolate + dUMP => dihydrofolic acid + dTMP  (cytoplasm)
   Genes: CDC21 [YOR074C]

6. dTMP kinase (r_0363), EC 2.7.4.9
   ATP + dTMP => ADP + dTDP  (cytoplasm)
   Genes: CDC8 [YJR057W]

7. nucleoside diphosphate kinase (r_0799), EC 2.7.4.6
   ATP + dTDP => ADP + dTTP  (cytoplasm)
   Genes: YNK1 [YKL067W]

8. uridylate kinase (dUMP) (r_1079), EC 2.7.4.14
   ATP + dUMP => ADP + dUDP  (cytoplasm)
   Genes: URA6 [YKL024C]

9. nucleoside diphosphate kinase (r_0803), EC 2.7.4.6
   ATP + dUDP <=> ADP + dUTP  (cytoplasm)
   Genes: YNK1 [YKL067W]

10. dUTP diphosphatase (r_0364), EC 3.6.1.23
   dUTP + H2O => diphosphate + dUMP + H+  (cytoplasm)
   Genes: HAM1 [YJR069C] or DUT1 [YBR252W]

11. 5'-nucleotidase (dUMP) (r_1618)
   dUMP + H2O => 2'-deoxyuridine + phosphate  (cytoplasm)

12. deoxyuridine kinase (ATP:deoxyuridine) (r_1734)
   2'-deoxyuridine + ATP => ADP + dUMP + H+  (cytoplasm)

13. dihydoorotic acid dehydrogenase (r_0453), EC 1.3.98.1
   (S)-dihydroorotate + fumarate => orotate + succinate  (cytoplasm)
   Genes: URA1 [YKL216W]
   Evidence: PMID 1409592

14. orotate phosphoribosyltransferase (r_0820), EC 2.4.2.10
   diphosphate + orotidine 5'-(dihydrogen phosphate) <=> orotate + PRPP  (cytoplasm)
   Genes: URA5 [YML106W] or URA10 [YMR271C]

15. uracil phosphoribosyltransferase (r_1074), EC 2.4.2.9
   PRPP + uracil => diphosphate + UMP  (cytoplasm)
   Genes: FUR1 [YHR128W]

16. UMP kinase (r_1072), EC 2.7.4.14
   ATP + UMP => ADP + UDP  (cytoplasm)
   Genes: URA6 [YKL024C]

17. nucleoside-diphosphate kinase (ATP:UDP) (r_0811), EC 2.7.4.6
   ATP + UDP => ADP + UTP  (cytoplasm)
   Genes: YNK1 [YKL067W]

18. CTP synthase (glutamine) (r_0306), EC 6.3.4.2
   ATP + H2O + L-glutamine + UTP => ADP + CTP + 2 H+ + L-glutamate + phosphate  (cytoplasm)
   Genes: URA7 [YBL039C] or URA8 [YJR103W]

19. ribonucleoside-triphosphate reductase (CTP) (r_0971)
   CTP + H+ + TRX1 => dCTP + H2O + TRX1 disulphide  (cytoplasm)
   Genes: TRX2 [YGR209C]
   Note: alternative MetaNetX ID MNXR137378 (PR #220) | model.S(601,742) curated (PR #222)

20. CTP synthase (NH3) (r_0307), EC 6.3.4.2
   ammonium + ATP + UTP => ADP + CTP + 2 H+ + phosphate  (cytoplasm)
   Genes: URA7 [YBL039C] or URA8 [YJR103W]

21. ribonucleoside-triphosphate reductase (UTP) (r_0973)
   H+ + UTP + TRX1 => dUTP + H2O + TRX1 disulphide  (cytoplasm)
   Genes: TRX2 [YGR209C]
   Note: alternative MetaNetX ID MNXR137379 (PR #220) | model.S(601,744) curated (PR #222)

22. orotidine-5'-phosphate decarboxylase (r_0821), EC 4.1.1.23
   H+ + orotidine 5'-(dihydrogen phosphate) => CO2 + UMP  (cytoplasm)
   Genes: URA3 [YEL021W]

23. ribonucleotide reductase (r_0977), EC 1.17.4.1
   CDP + H+ + TRX1 => dCDP + H2O + TRX1 disulphide  (nucleus)
   Genes: RNR1 [YER070W] or RNR4 [YGR180C] or RNR3 [YIL066C] or RNR2 [YJL026W]
   Note: alternative MetaNetX ID MNXR137339 (PR #220) | model.S(607,748) curated (PR #222)

24. UMP kinase (r_1073), EC 2.7.4.14
   ATP + UMP => ADP + UDP  (nucleus)
   Genes: URA6 [YKL024C]

25. uridylate kinase (dUMP) (r_1080), EC 2.7.4.14
   ATP + dUMP => ADP + dUDP  (nucleus)
   Genes: URA6 [YKL024C]

26. CMP nucleosidase (r_1690)
   CMP + H2O => cytosine + ribose-5-phosphate  (cytoplasm)

27. cytosine deaminase (r_0318), EC 3.5.4.1
   cytosine + H+ + H2O => ammonium + uracil  (cytoplasm)
   Genes: FCY1 [YPR062W]

28. yUMP synthetase (r_1095), EC 5.4.99.-, 5.4.99.25, 5.4.99.44, 5.4.99.45
   ribose-5-phosphate + uracil <=> H2O + pseudouridine 5'-phosphate  (cytoplasm)
   Genes: DEG1 [YFL001W] or PUS2 [YGL063W] or PUS4 [YNL292W] or PUS1 [YPL212C]

29. pyrimidine-nucleoside phosphorylase (uracil) (r_2031)
   phosphate + uridine <=> alpha-D-ribose 1-phosphate(2-) + uracil  (cytoplasm)

30. cytidylate kinase (CMP) (r_1703)
   ATP + CMP => ADP + CDP  (cytoplasm)
   Genes: URA6 [YKL024C]

31. nucleoside diphosphate kinase (r_0795), EC 2.7.4.6
   ATP + CDP => ADP + CTP  (cytoplasm)
   Genes: YNK1 [YKL067W]

32. ribonucleotide reductase (r_0976), EC 1.17.4.1
   CDP + H+ + TRX1 => dCDP + H2O + TRX1 disulphide  (cytoplasm)
   Genes: RNR1 [YER070W] or RNR4 [YGR180C] or RNR3 [YIL066C] or RNR2 [YJL026W]
   Note: alternative MetaNetX ID MNXR137339 (PR #220) | model.S(601,747) curated (PR #222)

33. nucleoside diphosphate kinase (r_0797), EC 2.7.4.6
   ATP + dCDP => ADP + dCTP  (cytoplasm)
   Genes: YNK1 [YKL067W]

34. cytidylate kinase (dCMP) (r_1704)
   ATP + dCMP <=> ADP + dCDP  (cytoplasm)
   Genes: URA6 [YKL024C]

35. alkaline phosphatase (r_4357), EC 3.1.3.-
   H2O + uridine 2'-phosphate => phosphate + uridine  (cytoplasm)
   Note: added after the Biolog update (PR #149); rhea:37355;uridine 2'-phosphate_P Source

36. uridine hydrolase (r_4045), EC 3.2.2.3
   H2O + uridine => D-ribose + uracil  (cytoplasm)
   Genes: URH1 [YDR400W]
   Evidence: PMID 23670538

37. Uridine 3'-monophosphate phosphohydrolase (r_4359), EC 3.1.3.6
   H2O + 3'-UMP => phosphate + uridine  (cytoplasm)
   Note: added after the Biolog update (PR #149); rhea:27890;3'-UMP_P Source

38. alkaline phosphatase (r_4370), EC 3.1.3.-
   H2O + cytidine 2'-phosphate => cytidine + phosphate  (cytoplasm)
   Note: added after the Biolog update (PR #149); rhea:37351;cytidine 2'-phosphate_P Source

39. cytidine nucleosidase (r_4756), EC 3.2.2.3
   cytidine + H2O => cytosine + D-ribose  (cytoplasm)
   Genes: URH1 [YDR400W]
   Note: New rxns from databases curation (PR #304)

40. deoxynucleotide 3'-phosphatase (r_4413), EC 3.1.3.34
   H2O + thymidine 3'-monophosphate => phosphate + thymidine  (cytoplasm)
   Note: added after the Biolog update (PR #149); rhea:37247;thymidine 3'-monophosphate_P Source

41. thymidine kinase (ATP:thymidine) (r_2074)
   ATP + thymidine => ADP + dTMP + H+  (cytoplasm)

42. nucleotide-specific phosphatase (thymidine 5'-monophosphate) (r_4436)
   H2O + thymidine 5'-monophosphate => phosphate + thymidine  (cytoplasm)
   Note: added after the Biolog update (PR #149); thymidine 5'-monophosphate_P Source

43. 5-methylcytosine deaminase (r_4764), EC 3.5.4.1
   H+ + H2O + 5-methylcytosine => ammonium + thymine  (cytoplasm)
   Genes: FCY1 [YPR062W]
   Note: New rxns from databases curation (PR #304)

44. nucleoside diphosphate kinase (r_4770), EC 2.7.4.6
   ATP + CDP => ADP + CTP  (mitochondrion)
   Genes: YNK1 [YKL067W]
   Note: New rxns from databases curation (PR #304)

45. nucleoside diphosphate kinase (r_4771), EC 2.7.4.6
   ATP + dADP => ADP + dATP  (mitochondrion)
   Genes: YNK1 [YKL067W]
   Note: New rxns from databases curation (PR #304)

46. nucleoside diphosphate kinase (r_4772), EC 2.7.4.6
   ATP + dCDP => ADP + dCTP  (mitochondrion)
   Genes: YNK1 [YKL067W]
   Note: New rxns from databases curation (PR #304)

47. nucleoside diphosphate kinase (r_4773), EC 2.7.4.6
   ATP + dGDP => ADP + dGTP  (mitochondrion)
   Genes: YNK1 [YKL067W]
   Note: New rxns from databases curation (PR #304)

48. nucleoside diphosphate kinase (r_4774), EC 2.7.4.6
   ATP + dTDP => ADP + dTTP  (mitochondrion)
   Genes: YNK1 [YKL067W]
   Note: New rxns from databases curation (PR #304)

49. nucleoside diphosphate kinase (r_4775), EC 2.7.4.6
   ATP + GDP => ADP + GTP  (mitochondrion)
   Genes: YNK1 [YKL067W]
   Note: New rxns from databases curation (PR #304)

50. nucleoside diphosphate kinase (r_4776), EC 2.7.4.6
   ATP + IDP => ADP + ITP  (mitochondrion)
   Genes: YNK1 [YKL067W]
   Note: New rxns from databases curation (PR #304)

51. nucleoside diphosphate kinase (r_4777), EC 2.7.4.6
   ATP + dIDP <=> ADP + dITP  (mitochondrion)
   Genes: YNK1 [YKL067W]
   Note: New rxns from databases curation (PR #304)

52. nucleoside diphosphate kinase (r_4778), EC 2.7.4.6
   ATP + dUDP <=> ADP + dUTP  (mitochondrion)
   Genes: YNK1 [YKL067W]
   Note: New rxns from databases curation (PR #304)

Genes: URA2, CPA2, CPA1, URA7, URA8, FCY1, DCD1, URA4, CDC8, HAM1, DUT1, URA1, YNK1, URA5, URA10, URA3, TRX2, RNR1, RNR4, RNR3, RNR2, CDC21, URA6, FUR1, DEG1, PUS2, PUS4, PUS1, URH1